model (rangel10/tesis-repo): Folate Metabolism
Organism: Saccharomyces cerevisiae S288C
28 reactions and 21 genes.

1. 4-amino-4-deoxychorismate synthase, EC 2.6.1.85
   Chorismate + L-Glutamine → 4-amino-4-deoxychorismate + L-Glutamate  (cytosol)
   Genes: ABZ1 [YNR033W]

2. 4-aminobenzoate synthase, EC 4.1.3.38
   4-amino-4-deoxychorismate → 4-Aminobenzoate + H+ + Pyruvate  (cytosol)
   Genes: ABZ2 [YMR289W]

3. Dihydrofolate synthase, EC 6.3.2.12, 6.3.2.17
   ATP + Dihydropteroate + L-Glutamate → ADP + 7,8-Dihydrofolate + H+ + Phosphate  (cytosol)

4. Dihydrofolate reductase, EC 1.5.1.3
   7,8-Dihydrofolate + H+ + NADPH → NADP+ + 5,6,7,8-Tetrahydrofolate  (cytosol)
   Genes: DFR1 [YOR236W]

5. Formate-tetrahydrofolate ligase, EC 6.3.4.3
   ATP + Formate + 5,6,7,8-Tetrahydrofolate → 10-Formyltetrahydrofolate + ADP + Phosphate  (cytosol)
   Genes: ADE3 [YGR204W]

6. Methenyltetrahydrofolate cyclohydrolase, EC 1.5.1.15, 3.5.4.9
   H2O + 5,10-Methenyltetrahydrofolate ⇌ 10-Formyltetrahydrofolate + H+  (cytosol)
   Genes: ADE3 [YGR204W]

7. TetrahydrofolateL glutamate gamma ligase  ADP forming, EC 6.3.2.17
   ATP + L-Glutamate + 5,6,7,8-Tetrahydrofolate ⇌ ADP + H+ + Phosphate + Tetrahydrofolyl Glu 2  (cytosol)
   Genes: RMA1 [YKL132C] or MET7 [YOR241W] or FOL3 [YMR113W]

8. Aspartate oxidase, EC 1.4.3.16
   L-Aspartate [cytosol] + FAD [mitochondrion] → FADH2 [mitochondrion] + Iminoaspartate [cytosol] + H+ [cytosol]

9. Quinolinate synthase, EC 2.5.1.72
   Dihydroxyacetone phosphate + Iminoaspartate → 2 H2O + Quinolinate + Phosphate  (cytosol)

10. Dihydrofolate reductase  mitochondrial, EC 1.5.1.3
   7,8-Dihydrofolate + H+ + NADPH → NADP+ + 5,6,7,8-Tetrahydrofolate  (mitochondrion)
   Genes: DFR1 [YOR236W]

11. Formate tetrahydrofolate ligase  mitochondrial irreversible, EC 6.3.4.3
   ATP + Formate + 5,6,7,8-Tetrahydrofolate → 10-Formyltetrahydrofolate + ADP + Phosphate  (mitochondrion)
   Genes: MIS1 [YBR084W]

12. Methenyltetrahydrifikate cyclohydrolase  mitochondrial, EC 1.5.1.15, 3.5.4.9
   H2O + 5,10-Methenyltetrahydrofolate ⇌ 10-Formyltetrahydrofolate + H+  (mitochondrion)
   Genes: MIS1 [YBR084W]

13. Dihydroneopterin aldolase
   Dihydroneopterin → 2 Amino 4 hydroxy 6 hydroxymethyl 7 8 dihydropteridine + Glycolaldehyde + H+  (mitochondrion)
   Genes: FOL1 [YNL256W]

14. Dihydropteroate synthase  mitochondrial
   2 Amino 4 hydroxy 6 hydroxymethyl 7 8 dihydropteridine + 4-Aminobenzoate → Dihydropteroate + H2O  (mitochondrion)
   Genes: FOL1 [YNL256W]

15. 2 amino 4 hydroxy 6 hydroxymethyldihydropteridine diphosphokinase  mitochondrial
   2 Amino 4 hydroxy 6 hydroxymethyl 7 8 dihydropteridine + ATP → 2 Amino 4 hydroxy 6 hydroxymethyl 7 8 dihydropteridine diphosphate + AMP + H+  (mitochondrion)
   Genes: FOL1 [YNL256W]

16. Dihydropteroate synthase  mitochondrial, EC 2.5.1.15
   2 Amino 4 hydroxy 6 hydroxymethyl 7 8 dihydropteridine diphosphate + 4-Aminobenzoate → Dihydropteroate + Diphosphate  (mitochondrion)
   Genes: FOL1 [YNL256W]

17. GTP cyclohydrolase I, EC 3.5.4.16
   GTP + H2O → 2-Amino-4-hydroxy-6-(erythro-1,2,3-trihydroxypropyl)dihydropteridine triphosphate + Formate + H+  (cytosol)
   Genes: FOL2 [YGR267C]

18. Alkaline phosphatase  Dihydroneopterin, EC 3.1.3.1
   2-Amino-4-hydroxy-6-(erythro-1,2,3-trihydroxypropyl)dihydropteridine triphosphate + 3 H2O → Dihydroneopterin + 2 H+ + 3 Phosphate  (cytosol)
   Genes: PHO8 [YDR481C]

19. Dihydroneopterin triphosphate pyrophosphatase, EC 3.6.1.67
   2-Amino-4-hydroxy-6-(erythro-1,2,3-trihydroxypropyl)dihydropteridine triphosphate + H2O → Dihydroneopterin monophosphate + H+ + Diphosphate  (cytosol)

20. Dihydroneopterin monophosphate dephosphorylase, EC 3.6.1, 3.6.1.-
   Dihydroneopterin monophosphate + H2O → Dihydroneopterin + Phosphate  (cytosol)
   Genes: GET3 [YDL100C]

21. 5 formethyltetrahydrofolate cyclo ligase, EC 6.3.3.2
   5-Formyltetrahydrofolate + ATP → ADP + 5,10-Methenyltetrahydrofolate + Phosphate  (cytosol)
   Genes: FAU1 [YER183C]

22. Methylenetetrahydrofolate dehydrogenase (NADP), EC 1.5.1.5
   5,10-Methylenetetrahydrofolate + NADP+ ⇌ 5,10-Methenyltetrahydrofolate + NADPH  (cytosol)
   Genes: ADE3 [YGR204W]

23. 5 Formyltetrahydrofolate10 Formyltetrahydrofolate isomerase
   5-Formyltetrahydrofolate + ATP + H2O → 10-Formyltetrahydrofolate + ADP + H+ + Phosphate  (cytosol)

24. Methylenetetrahydrofolate dehydrogenase  NAD, EC 1.5.1.15
   5,10-Methylenetetrahydrofolate + NAD+ → 5,10-Methenyltetrahydrofolate + NADH  (cytosol)
   Genes: MTD1 [YKR080W]

25. Methylenetetrahydrofolate dehydrogenase  NADP   mitochondrial, EC 1.5.1.5
   5,10-Methylenetetrahydrofolate + NADP+ ⇌ 5,10-Methenyltetrahydrofolate + NADPH  (mitochondrion)
   Genes: MIS1 [YBR084W]

26. Tetrahydrofolate aminomethyltransferase  mitochondrial, EC 2.1.2.10
   H2O + 5,10-Methenyltetrahydrofolate → 5-Formyltetrahydrofolate + H+  (mitochondrion)
   Genes: GCV1 [YDR019C] and GCV2 [YMR189W] and GCV3 [YAL044C] and (PDB1 [YBR221C] and PDA1 [YER178W])

27. 5 formethyltetrahydrofolate cyclo ligase  mitochondrial, EC 6.3.3.2
   5-Formyltetrahydrofolate + ATP → ADP + 5,10-Methenyltetrahydrofolate + Phosphate  (mitochondrion)

28. 5 10 methylenetetrahydrofolatereductase  NADPH, EC 1.5.1.20
   2 H+ + 5,10-Methylenetetrahydrofolate + NADPH → 5-Methyltetrahydrofolate + NADP+  (cytosol)
   Genes: MET12 [YPL023C] or MET13 [YGL125W]

Genes: PHO8, ABZ2, ABZ1, DFR1, FOL1, GET3, FOL2, FAU1, ADE3, MIS1, MTD1, MET12, MET13, GCV1, GCV2, GCV3, PDB1, PDA1, RMA1, MET7, FOL3